Reactions with no subsystem in Shigella dysenteriae Sd197
Subsystem of EMBL GEMs Shigella dysenteriae Sd197, a genome-scale metabolic model of Shigella dysenteriae Sd197. It holds 12 reactions and 10 genes.

1. Flavodoxin reductase (NADPH), EC 1.19.1.1, 1.19.1.
   H+ + NADPH + Flavodoxin (oxidized) - obsolete -> NADP+ + Flavodoxin (reduced) - obsolete  (cytosol)
   Genes: (YP_402306.1 and YP_405256.1) or (YP_404688.1 and YP_405256.1)

2. Glutaredoxin reductase, EC 1.8.4.2
   Glutaredoxin (oxidized) + 2 Reduced glutathione -> Glutaredoxin (reduced) + Oxidized glutathione  (cytosol)
   Genes: YP_402419.1 or YP_403479.1 or YP_403671.1 or YP_405452.1

3. SCYSSL
   2 Reduced glutathione + S-Sulfo-L-cysteine <-> L-Cysteine + Oxidized glutathione + H+ + Sulfite  (cytosol)

4. Biomass reaction
   0.000215957 10-Formyltetrahydrofolate + 0.497466 L-Alanine + 0.000215957 S-Adenosyl-L-methionine + 0.286451 L-Arginine + 0.233442 L-Asparagine + 0.233442 L-Aspartate + 52.4155 ATP + 0.00504062 Calcium + 0.00504062 Chloride + 0.000557809 CoA + 9.68419e-05 Co2+ + 0.129292 CTP + 0.000686609 Cu2+ + 0.0886878 L-Cysteine + 0.0253397 DATP + 0.0261638 DCTP + 0.0261638 DGTP + 0.0253397 DTTP + 0.000215957 FAD + 0.00650293 Fe2+ + 0.00756142 Fe3+ + 0.254849 L-Glutamine + 0.254849 L-Glutamate + 0.59329 Glycine + 0.208303 GTP + 47.0666 H2O + 0.0917461 L-Histidine + 0.281354 L-Isoleucine + 0.189029 Potassium + 0.436303 L-Leucine + 0.332324 L-Lysine + 0.148832 L-Methionine + 0.00840103 Magnesium + 0.000215957 5,10-Methylenetetrahydrofolate + 0.000669178 Mn2+ + 9.68419e-05 Menaquinol 8 + 0.00177318 NAD+ + 0.000432883 NADP+ + 0.179414 L-Phenylalanine + 0.214074 L-Proline + 0.000215957 Pyridoxal 5'-phosphate + 0.000215957 Riboflavin + 0.208977 L-Serine + 0.004201 Sulfate + 0.000215957 5,6,7,8-Tetrahydrofolate + 0.000215957 Thiamine diphosphate + 0.245675 L-Threonine + 0.0550478 L-Tryptophan + 0.133541 L-Tyrosine + 0.0968419 Undecaprenyl-diphospho-N-acetylmuramoyl-(N-acetylglucosamine)-L-ala-D-glu-meso-2,6-diaminopimeloyl-D-ala-D-ala + 0.139553 UTP + 0.409798 L-Valine + 0.000330231 Zinc -> 52.2462 ADP + 52.2462 H+ + 52.242 Phosphate + 0.749462 Diphosphate  (cytosol)

5. Acetohydroxy acid isomeroreductase, EC 1.1.1.86
   (S)-2-Acetolactate + H+ + NADPH -> (R)-2,3-Dihydroxy-3-methylbutanoate + NADP+  (cytosol)
   Genes: YP_405393.1

6. 3-ketoacyl-CoA thiolase, EC 2.3.1.9
   3-Oxohexanoyl-CoA + CoA -> Acetyl-CoA + Butanoyl-CoA  (cytosol)
   Genes: YP_404103.1 or YP_405326.1

7. 3-ketoacyl-CoA thiolase, EC 2.3.1.9
   3-Oxooctanoyl-CoA + CoA -> Acetyl-CoA + Hexanoyl-CoA (n-C6:0CoA)  (cytosol)
   Genes: YP_404103.1 or YP_405326.1

8. 3-ketoacyl-CoA thiolase, EC 2.3.1.9
   3-Oxodecanoyl-CoA + CoA -> Acetyl-CoA + Octanoyl-CoA (n-C8:0CoA)  (cytosol)
   Genes: YP_404103.1 or YP_405326.1

9. 3-ketoacyl-CoA thiolase, EC 2.3.1.9
   3-Oxododecanoyl-CoA + CoA -> Acetyl-CoA + Decanoyl-CoA (n-C10:0CoA)  (cytosol)
   Genes: YP_404103.1 or YP_405326.1

10. 3-ketoacyl-CoA thiolase, EC 2.3.1.9
   3-Oxotetradecanoyl-CoA + CoA -> Acetyl-CoA + Dodecanoyl-CoA (n-C12:0CoA)  (cytosol)
   Genes: YP_404103.1 or YP_405326.1

11. 3-ketoacyl-CoA thiolase, EC 2.3.1.9
   3-Oxohexadecanoyl-CoA + CoA -> Acetyl-CoA + Tetradecanoyl-CoA (n-C14:0CoA)  (cytosol)
   Genes: YP_404103.1 or YP_405326.1

12. Phosphonate hydrogenase (periplasm)
   H2O + Phosphonate -> H2 + Phosphate  (periplasm)

Genes: YP_402306.1, YP_405256.1, YP_404688.1, YP_402419.1, YP_403479.1, YP_403671.1, YP_405452.1, YP_405393.1, YP_404103.1, YP_405326.1